Cysteine and methionine metabolism in Listeria monocytogenes serotype 4a (strain HCC23)
Subsystem of Path2Models BMID000000141472, a genome-scale metabolic model of Listeria monocytogenes serotype 4a (strain HCC23). It holds 35 reactions and 49 genes.
The model assigns no subsystems; reactions are grouped by the KEGG pathway of their KEGG reaction, so a group may be only a fragment of its pathway. Arrows are two-way because the pipeline did not curate directions.

reaction | equation | compartment | EC | gene rule | PMID
ATP:L-aspartate 4-phosphotransferase | ATP + L-aspartate(1-) <=> 4-phosphonato-L-aspartic acid(2-) + ADP | intracellular | 2.7.2.4 | LMHCC_0225 or LMHCC_1132 or LMHCC_1418 or MetaCyc_GIW4_221_MONOMER or MetaCyc_GIW4_1168_MONOMER or MetaCyc_GIW4_1452_MONOMER | -
L-Aspartate-4-semialdehyde:NADP+ oxidoreductase (phosphorylating) | H(+) + 4-phosphonato-L-aspartic acid(2-) + NADPH <=> L-aspartate 4-semialdehyde + NADP(+) + phosphate | intracellular | 1.2.1.11 | LMHCC_1131 or MetaCyc_GIW4_1167_MONOMER | -
L-Homoserine:NAD+ oxidoreductase | H(+) + NADH(2-) + L-aspartate 4-semialdehyde <=> L-homoserine zwitterion + NAD(+) | intracellular | 1.1.1.3 | LMHCC_0050 | -
L-homoserine:NADP+ oxidoreductase | H(+) + L-aspartate 4-semialdehyde + NADPH <=> L-homoserine zwitterion + NADP(+) | intracellular | 1.1.1.3 | LMHCC_0050 or MetaCyc_GIW4_47_MONOMER | -
Acetyl-CoA:L-homoserine O-acetyltransferase | CoA + O-acetyl-L-homoserine zwitterion <=> acetyl-CoA(4-) + L-homoserine zwitterion | intracellular | 2.3.1.31 | LMHCC_2036 or MetaCyc_GIW4_2070_MONOMER | -
acetyl-CoA:L-serine O-acetyltransferase | CoA + O-acetyl-L-serine zwitterion <=> acetyl-CoA(4-) + L-serine | intracellular | 2.3.1.30 | LMHCC_2401 or MetaCyc_GIW4_2433_MONOMER | -
L-Serine hydro-lyase | 2-aminoacrylic acid + H2O <=> L-serine | intracellular | 4.3.1.17 | LMHCC_0744 or LMHCC_0745 | -
3-Mercaptolactate:NAD+ oxidoreductase | H(+) + NADH(2-) + 3-mercaptopyruvate <=> NAD(+) + 3-Mercaptolactate | intracellular | 1.1.1.27 | LMHCC_0899 or LMHCC_1035 or LMHCC_2433 | -
Methylthioadenosine methylthioribohydrolase | adenine + 5-S-methyl-5-thio-alpha-D-ribofuranose <=> 5'-S-methyl-5'-thioadenosine + H2O | intracellular | 3.2.2.16, 3.2.2.9 | LMHCC_1076 or MetaCyc_GIW4_1112_MONOMER | -
L-cystathionine L-homocysteine-lyase (deaminating; pyruvate-forming) | H2O + L-cystathionine dizwitterion <=> homocysteine zwitterion + NH4(+) + pyruvate | intracellular | 4.4.1.8 | LMHCC_0229 or LMHCC_0887 or MetaCyc_GIW4_924_MONOMER | -
5-Methyltetrahydropteroyltri-L-glutamate:L-homocysteine S-methyltransferase | homocysteine zwitterion + 5-methyltetrahydropteroyltri-L-glutamate(4-) <=> tetrahydropteroyltri-L-glutamate(4-) + L-methionine zwitterion | intracellular | 2.1.1.14 | LMHCC_0885 or LMHCC_0888 or MetaCyc_GIW4_1820_MONOMER or MetaCyc_GIW4_922_MONOMER | -
R07396 | 4-methylthio-2-oxobutanoate + L-glutamate <=> 2-oxoglutarate + L-methionine zwitterion | intracellular | 2.6.1.2, 2.6.1.42, 2.6.1.5, 2.6.1.57, 2.6.1.6, 2.6.1.73 | LMHCC_2344 | -
L-cysteate:2-oxoglutarate aminotransferase | 2-oxoglutarate + L-cysteate(1-) <=> 3-sulfonatopyruvate(2-) + L-glutamate | intracellular | 2.6.1.1 | LMHCC_0660 or MetaCyc_GIW4_304_MONOMER or MetaCyc_GIW4_675_MONOMER or MetaCyc_GIW4_1647_MONOMER | -
3-sulfino-L-alanine:2-oxoglutarate aminotransferase | 2-oxoglutarate + 3-sulfino-L-alanine <=> 3-sulfinyl-pyruvate + L-glutamate | intracellular | 2.6.1.-, 2.6.1.1 | LMHCC_0660 | -
L-Cysteine:2-oxoglutarate aminotransferase | 2-oxoglutarate + L-cysteine zwitterion <=> 3-mercaptopyruvate + L-glutamate | intracellular | 2.6.1.1, 2.6.1.3 | LMHCC_0660 | -
L-cysteine:2-oxoglutarate aminotransferase | 2-oxoglutarate + L-cysteine zwitterion <=> 3-mercaptopyruvate + glutamate(1-) | intracellular | 2.6.1.1 | LMHCC_0660 | -
ATP:L-methionine S-adenosyltransferase | H2O + ATP + L-methionine zwitterion <=> diphosphate(3-) + S-adenosyl-L-methionine + phosphate | intracellular | 2.5.1.6 | LMHCC_0901 or MetaCyc_GIW4_938_MONOMER | -
S-Adenosyl-L-methionine:DNA (cytosine-5-)-methyltransferase | H(+) + a DNA 5-methylcytosine + S-adenosyl-L-homocysteine <=> DNA-Cytosines + S-adenosyl-L-methionine | intracellular | 2.1.1.37 | LMHCC_1402 or LMHCC_2320 or LMHCC_2958 or MetaCyc_GIW4_1435_MONOMER or MetaCyc_GIW4_2352_MONOMER | -
S-Adenosyl-L-methionine:L-homocysteine S-methyltransferase | H(+) + S-adenosyl-L-homocysteine + L-methionine zwitterion <=> homocysteine zwitterion + S-adenosyl-L-methionine | intracellular | 2.1.1.-, 2.1.1.10 | LMHCC_0888 or LMHCC_0885 or MetaCyc_GIW4_925_MONOMER | -
S-(5-deoxy-D-ribos-5-yl)-L-homocysteine homocysteine-lyase [(4S)-4,5-dihydroxypentan-2,3-dione-forming] | homocysteine zwitterion + (S)-4,5-dihydroxypentane-2,3-dione <=> S-(5-deoxy-D-ribos-5-yl)-L-homocysteine zwitterion | intracellular | 4.4.1.21 | LMHCC_1287 or MetaCyc_GIW4_1321_MONOMER | -
S-Adenosyl-L-homocysteine homocysteinylribohydrolase | adenine + S-(5-deoxy-D-ribos-5-yl)-L-homocysteine zwitterion <=> S-adenosyl-L-homocysteine + H2O | intracellular | 3.2.2.9 | LMHCC_1076 or MetaCyc_GIW4_1112_MONOMER | -
O4-succinyl-L-homoserine:hydrogen sulfide S-(3-amino-3-carboxypropyl)transferase | O-succinyl-L-homoserinate(1-) + hydrogen sulfide <=> homocysteine zwitterion + succinate(2-) | intracellular | 2.5.1.-, 2.5.1.48, 4.2.99.9 | LMHCC_0886 | -
O-acetyl-L-homoserine acetate-lyase (L-homocysteine forming) | H(+) + thioredoxin + trioxidosulfanidosulfate(1-) + O-acetyl-L-homoserine zwitterion <=> homocysteine zwitterion + thioredoxin disulfide + acetate + HSO(3)(-) | intracellular | 2.5.1.49 | LMHCC_0886 or LMHCC_2035 | -
O3-acetyl-L-serine:hydrogen-sulfide 2-amino-2-carboxyethyltransferase | acetate + L-cysteine zwitterion <=> O-acetyl-L-serine zwitterion + hydrogen sulfide | intracellular | 2.5.1.47, 2.5.1.49, 2.5.1.65, 4.2.99.8 | LMHCC_2420 or MetaCyc_GIW4_2465_MONOMER | -
O3-Acetyl-L-serine acetate-lyase (adding hydrogen sulfide) | H(+) + S-sulfo-L-cysteine + acetate <=> trioxidosulfanidosulfate(1-) + O-acetyl-L-serine zwitterion | intracellular | 2.5.1.47, 2.5.1.48 | MetaCyc_GIW4_2465_MONOMER | -
L-Cysteine hydrogen-sulfide-lyase (deaminating; pyruvate-forming) | H2O + L-cysteine zwitterion <=> H(+) + NH4(+) + pyruvate + hydrogen sulfide | intracellular | 4.1.99.1, 4.4.1.1, 4.4.1.8 | LMHCC_0229 or LMHCC_0887 | -
O-acetyl-L-homoserine:hydrogen sulfide S-(3-amino-3-carboxypropyl)transferase | O-acetyl-L-homoserine zwitterion + hydrogen sulfide <=> homocysteine zwitterion + acetate | intracellular | 2.5.1.49, 4.2.99.10, 4.2.99.8 | LMHCC_2035 or LMHCC_0886 or MetaCyc_GIW4_2069_MONOMER | -
O-Acetyl-L-homoserine succinate-lyase (adding cysteine) | H(+) + acetate + L-cystathionine dizwitterion <=> L-cysteine zwitterion + O-acetyl-L-homoserine zwitterion | intracellular | 2.5.1.48, 2.5.1.49, 4.2.99.9 | LMHCC_0886 | -
O-Succinyl-L-homoserine succinate-lyase (adding cysteine) | H(+) + succinate(2-) + L-cystathionine dizwitterion <=> L-cysteine zwitterion + O-succinyl-L-homoserinate(1-) | intracellular | 2.5.1.48, 4.2.99.9 | LMHCC_0886 or MetaCyc_GIW4_923_MONOMER or MetaCyc_GIW4_924_MONOMER | -
O-Succinyl-L-homoserine succinate-lyase (deaminating; 2-oxobutanoate-forming) | H(+) + H2O + O-succinyl-L-homoserinate(1-) <=> 2 H(+) + NH4(+) + 2-oxobutanoate + succinate(2-) | intracellular | 2.5.1.48, 4.2.99.9 | LMHCC_0886 or MetaCyc_GIW4_923_MONOMER or MetaCyc_GIW4_924_MONOMER | -
L-Cystine L-Cysteine-lyase (deaminating) | H2O + L-cystine zwitterion <=> NH4(+) + pyruvate + 3-disulfanyl-L-alanine zwitterion | intracellular | 4.4.1.1, 4.4.1.8 | LMHCC_0229 or LMHCC_0887 | -
L-Methionine:oxygen oxidoreductase (deaminating) | H2O + dioxygen + L-methionine zwitterion <=> NH4(+) + hydrogen peroxide + 4-methylthio-2-oxobutanoate | intracellular | 1.4.3.2 | LMHCC_2344 | -
5-Methyltetrahydrofolate:L-homocysteine S-methyltransferase | L-methionine zwitterion + (6S)-5,6,7,8-tetrahydrofolate <=> homocysteine zwitterion + 5-methyltetrahydrofolate(2-) | intracellular | 2.1.1.13, 2.1.1.14 | LMHCC_0885 or LMHCC_0888 | -
Trimethylaminoacetate:L-homosysteine S-methyltransferase | homocysteine zwitterion + betaine <=> N,N-dimethylglycine zwitterion + L-methionine zwitterion | intracellular | 2.1.1.5 | LMHCC_0885 or LMHCC_0888 | -
5-Methylthio-5-deoxy-D-ribose-1-phosphate ketol-isomerase | S-methyl-5-thio-alpha-D-ribose 1-phosphate(2-) <=> S-methyl-5-thio-D-ribulose 1-phosphate(2-) | intracellular | 5.3.1.23 | - | -

Genes: LMHCC_0225, LMHCC_1132, LMHCC_1418, MetaCyc_GIW4_221_MONOMER, MetaCyc_GIW4_1168_MONOMER, MetaCyc_GIW4_1452_MONOMER, LMHCC_1131, MetaCyc_GIW4_1167_MONOMER, LMHCC_0050, MetaCyc_GIW4_47_MONOMER, LMHCC_2344, LMHCC_1076, MetaCyc_GIW4_1112_MONOMER, LMHCC_0229, LMHCC_0887, MetaCyc_GIW4_924_MONOMER, LMHCC_0885, LMHCC_0888, MetaCyc_GIW4_1820_MONOMER, MetaCyc_GIW4_922_MONOMER, LMHCC_0901, MetaCyc_GIW4_938_MONOMER, LMHCC_1402, LMHCC_2320, LMHCC_2958, MetaCyc_GIW4_1435_MONOMER, MetaCyc_GIW4_2352_MONOMER, MetaCyc_GIW4_925_MONOMER, LMHCC_1287, MetaCyc_GIW4_1321_MONOMER, LMHCC_0886, LMHCC_2420, MetaCyc_GIW4_2465_MONOMER, LMHCC_2401, MetaCyc_GIW4_2433_MONOMER, LMHCC_0744, LMHCC_0745, LMHCC_0660, MetaCyc_GIW4_304_MONOMER, MetaCyc_GIW4_675_MONOMER, MetaCyc_GIW4_1647_MONOMER, LMHCC_0899, LMHCC_1035, LMHCC_2433, LMHCC_2036, MetaCyc_GIW4_2070_MONOMER, MetaCyc_GIW4_923_MONOMER, LMHCC_2035, MetaCyc_GIW4_2069_MONOMER